Squalene and cholesterol synthesis in Homo sapiens
Subsystem of Th2_SpecificModel_matlab (HelikarLab/COMO), a genome-scale metabolic model of Homo sapiens. It holds 4 reactions and 5 genes.

reaction | equation | compartment | EC | gene rule | PMID
MEVK1c | ATP + (R)-Mevalonate => (R)-5-Phosphonatomevalonate + ADP + H+ | cytoplasm | - | MVK | 12121718
PMEVKc | (R)-5-Phosphonatomevalonate + ATP => (R)-5-Diphosphomevalonate + ADP | cytoplasm | - | PMVK | 12121718
DPMVDc | (R)-5-Diphosphomevalonate + ATP => ADP + CO2 + Isopentenyl Diphosphate + Orthophosphate | cytoplasm | - | MVD | 12121718
IPDDI: Isopentenyl-diphosphate D-isomerase | Isopentenyl Diphosphate <=> Dimethylallyl Diphosphate | cytoplasm | 5.3.3.2 | IDI1 or IDI2 | 12121718

Genes: MVD, IDI1, IDI2, MVK, PMVK